succinate to chytochrome c oxidase via cytochrome c6 in an organism or community that the file does not name
Subsystem of Oscillatoria-nigro-viridis (paromita98/RECONSTRUCTION-OF-GENOME-SCALE-METABOLIC-MODEL), a genome-scale metabolic model of an organism or community that the file does not name. It holds 11 reactions and 5 genes.

reaction | equation | compartment | EC | gene rule | PMID
Ferrocytochrome-c:oxygen oxidoreductase | 4 H+ + O2 + 4 Cytochrome c2+ -> 2 H2O + 4 Cytochrome c3+ | cytosol | 1.9.3.1 | (NC_019729_1_1496171_1494540 or NC_019729_1_3083782_3085575) and NC_019729_1_3082705_3083574 | -
Plastoquinol:oxidized-plastocyanin oxidoreductase | Plastoquinol-1 + 2 Oxidized plastocyanin -> 2 H+ + 2 Reduced plastocyanin + Plastoquinone-1 | cytosol | 7.1.1.6, 1.10.9.1 | NC_019729_1_1654242_1653712 | -
Plastoquinol:oxidized-plastocyanin oxidoreductase | 2 Oxidized plastocyanin + Plastoquinol-9 -> 2 H+ + 2 Reduced plastocyanin + Plastoquinone A | cytosol | 7.1.1.6, 1.10.9.1 | NC_019729_1_1654242_1653712 | -
plastoquinol-plastocyanin reductase | 2 H+ [cytosol] + 2 Oxidized-Plastocyanins [cytosol] + (all-E)-2,3-dimethyl-5-(3,7,11,15,19,23,27,31,35-nonamethyl-2,6,10,14,18,22,26,30,34-hexatricontanonaenyl)-1,4-benzenediol [cytosol] -> 4 H+ [extracellular space] + (all-E)-2,3-dimethyl-5-(3,7,11,15,19,23,27,31,35-nonamethyl-2,6,10,14,18,22,26,30,34-hexatricontanonaenyl)-2,5-cyclohexadiene-1-4-dione [cytosol] + 2 Plastocyanin-Reduced [cytosol] | several | 7.1.1.6, 1.10.9.1 | NC_019729_1_1654242_1653712 | -
plastoquinol-plastocyanin reductase | 2 Oxidized-Plastocyanins + plastoquinol A -> 4 H+ + Plastoquinone A + 2 Plastocyanin-Reduced | cytosol | 7.1.1.6, 1.10.9.1 | NC_019729_1_1654242_1653712 | -
fumarate reductase | Fumarate + Menaquinol 8 -> Succinate + Menaquinone 8 | cytosol | 1.3.5.1 | - | -
fumarate reductase complex (i.e. FRD, involved in anaerobic respiration, repressed in aerobic respiration) | Succinate + Ubiquinone-8 -> Fumarate + Ubiquinol-8 | cytosol | 1.3.5.1 | NC_019729_1_870793_869066 | -
fumarate reductase | Fumarate + 2-Demethylmenaquinol 8 -> Succinate + 2-Demethylmenaquinone 8 | cytosol | 1.3.5.1 | - | -
Succinic dehydrogenase | Succinate + Ubiquinone-6 -> Fumarate + Ubiquinol-6 | cytosol | 1.3.5.1 | NC_019729_1_870793_869066 | -
succinate dehydrogenase (menaquinol 7:0 proton) | Fumarate [cytosol] + mql7 [extracellular space] <-> Succinate [cytosol] + Menaquinone 7 [extracellular space] | several | 1.3.5.1 | - | -
succinate dehydrogenase (methylmenaquinol 7: 0proton) | Fumarate [cytosol] + methymenaquinol 7 [extracellular space] -> Succinate [cytosol] + methylmenaquinone 7 [extracellular space] | several | 1.3.5.1 | - | -

Genes: NC_019729_1_1496171_1494540, NC_019729_1_3083782_3085575, NC_019729_1_3082705_3083574, NC_019729_1_870793_869066, NC_019729_1_1654242_1653712